717960.3 (emmamglass/PATHGENN): Reactions with no subsystem
Organism: Faecalitalea cylindroides T2-87
76 reactions and 71 genes.
Gene identifiers with a prefix, such as pkd:F8A10_06160, appear to be sequence matches in KEGG and can belong to other species.

reaction | equation | compartment | EC | gene rule | PMID
rxn03372_c: ATP:adenylylsulfate 3'-phosphotransferase | Adenylylselenate + ATP ⇌ 3'-Phosphoadenylylselenate + ADP + H+ | cytosol | 2.7.1.25 | pkd:F8A10_06160 or brk:CWS35_01960 or cad:Curi_c25190 or rer:RER_01260 | -
rxn32810_c: 3'(2'),5'-BISPHOSPHATE-NUCLEOTIDASE-RXN | Adenosine 3-5-bisphosphate + H2O → AMP + Phosphate | cytosol | 3.1.3.7 | erm:EYR00_14175 or euc:EC1_18070 or euc:EC1_14550 or bhu:bhn_I0876 or euc:EC1_19400 or aarg:Aargi30884_21950 or sip:N597_03650 | -
rxn15833_c: 2-dehydro-L-idonate:NADP+ 5-oxidoreductase | 2-Dehydro-D-galactonate + NADP ⇌ NADPH + 2,5-diketo-D-gluconate + H+ | cytosol | 1.1.1.274 | rto:RTO_13060 or esj:SJ05684_b59880 or cio:CEQ15_00120 | -
rxn06741_c: Udp-N-Acetyl-D-Galactosamine:D-Glucuronyl-N-Acetyl-1,3-Beta-D-Galactosaminylproteoglycan Beta-1,4-N-Acetylgalactosaminyltransferase | D-Glucuronyl-N-acetyl-1,3-beta-D-galactosaminylproteoglycan + UDP-N-acetyl-D-galactosamine ⇌ N-Acetyl-beta-D-galactosaminyl-1,4-beta-D-glucuronyl-N-acetyl-1,3- beta-D-galactosaminylproteoglycan + UDP | cytosol | 2.4.1.175 | ag:BAC00523 | -
rxn07241_c: Alpha-D-Glucuronate:N-Acetyl-Beta-D-Galactosaminyl-(1->4)-Beta-D-Glucuronosyl-Proteoglycan 3-Beta-Glucuronosyltransferase | N-Acetyl-beta-D-galactosaminyl-(1->4)-beta-D- glucuronosylproteoglycan + UDPglucuronate ⇌ beta-D-Glucuronosyl-(1->3)-N-acetyl-beta-D-galactosaminyl-(1->4)- beta-D-glucuronosylproteoglycan + UDP | cytosol | 2.4.1.226 | ag:BAC00523 | -
rxn06485_c: tRNA-guanine:queuine tRNA-ribosyltransferase | Base Q + tRNA guanine ⇌ tRNA queuine + Guanine | cytosol | 2.4.2.29 | aarg:Aargi30884_12780 | -
rxn15078_c: 6-Phospho-Beta-D-Glucosyl-(1->4)-D-Glucose 6-Phosphoglucohydrolase | cellobiose 6-phoshate + H2O ⇌ beta-D-Glucose + beta-D-Glucose 6-phosphate | cytosol | 3.2.1.86 | ciu:G4D55_00565 or euc:EC1_20120 or euc:EC1_13450 or jeh:EJN90_06830 or bacq:DOE78_21465 | -
rxn15724_c: R08125 | Fructoselysine 6-phosphate + H2O ⇌ D-Lysine + beta-D-Glucose 6-phosphate | cytosol | 3.5.-.- | euc:EC1_01170 | -
rxn26310_c: Pled | 2 GTP ⇌ cdiGMP + 2 PPi + 2 H+ | cytosol | 2.7.7.65 | pek:FFJ24_001360 or sde:Sde_0664 or tjr:TherJR_1765 or ren:EF513_01335 or caby:Cabys_1654 or mpy:Mpsy_1340 or taf:THA_1450 or drm:Dred_1554 or wsu:WS0344 | -
rxn35454_c: (FeFe)-hydrogenase | 2 Reducedferredoxin + 2 H+ ⇌ 2 Oxidizedferredoxin + H2 | cytosol | 1.12.7.2, 1.12.99.- | tbs:A3L01_08785 or ctc:CTC_02417 or vai:BU251_04515 | -
rxn35488_c: Hydrogen-sulfide:ferredoxin oxidoreductase | 7 H+ + Selenite + 6 Reducedferredoxin ⇌ 3 H2O + Selenide + 6 Oxidizedferredoxin | cytosol | 1.8.7.1 | euc:EC1_05200 | -
rxn06418_c: Hydrogen selenide:NADP+ oxidoreductase | 3 H2O + 3 NADPH + Selenide → 3 NADP + 10 H+ + Selenite | cytosol | 1.8.1.2 | - | -
rxn14132_c: [enzyme]-S-sulfanylcysteine:tRNA-uridine sulfurtransferase(ATP-hydrolysing) | tRNA uridine + C15812 + ATP ⇌ tRNA containing s2U + C15811 + PPi + AMP | cytosol | 2.8.1.4 | euc:EC1_15460 | -
rxn06522_c: Monocarboxylic acid amide amidohydrolase | Monocarboxylic acid amide + H2O ⇌ NH3 + Carboxylic acid | cytosol | 3.5.1.4 | vei:Veis_0353 or lagg:B0E33_10030 | -
rxn03264_c: Atp:L-Selenomethione S-Adenosyltransferase | Selenomethionine + H2O + ATP ⇌ Se-Adenosylselenomethionine + Phosphate + PPi + H+ | cytosol | 2.5.1.6 | coo:CCU_03990 or euc:EC1_20850 or euc:EC1_17700 | -
rxn06429_c: NADH:(quinone-acceptor) oxidoreductase | Vitamin K + NADH + H+ ⇌ Reduced Vitamin K + NAD | cytosol | 1.6.5.2 | flm:MY04_2028 | -
rxn02030_c: Acetaldehyde oxime hydro-lyase | Aldoxime ⇌ R-CN + H2O | cytosol | 4.99.1.5 | noh:G5V57_16060 | -
rxn15875_c: acetyl-CoA:phosphinothricin N-acetyltransferase | L-2-Amino-4-(hydroxymethylphosphinyl)butanoate + Acetyl-CoA ⇌ N-Acetylphinothricin + CoA + H+ | cytosol | 2.3.1.183 | ag:CAA35093 | -
rxn32956_c: 2-Propyn-1-al:NAD+ oxidoreductase | 2-Propyn-1-al + H2O + NAD ⇌ Propynoate + NADH + 2 H+ | cytosol | 1.2.1.3 | euc:EC1_04020 | -
rxn02875_c: N-Acetylmuramoyl-Ala amidohydrolase | N-Acetylmuramoyl-Ala + H2O ⇌ N-Acetyl-D-muramoate + L-Alanine | cytosol | 3.5.1.28 | bai:BAA_5501 or scp:HMPREF0833_11374 or emt:CPZ25_009740 or ssa:SSA_0860 | -
protein_rxn: Protein biosynthesis | 0.5 L-Lysine + 0.05 L-Tryptophan + 0.5 L-Alanine + 0.25 L-Arginine + 0.5 L-Asparagine + 0.5 L-Aspartate + 0.05 L-Cysteine + 0.25 L-Glutamine + 0.5 L-Glutamate + 0.5 Glycine + 0.05 L-Histidine + 0.5 L-Isoleucine + 0.5 L-Leucine + 0.25 L-Methionine + 0.5 L-Phenylalanine + 0.25 L-Proline + 0.5 L-Serine + 0.5 L-Threonine + 0.25 L-Tyrosine + 0.5 L-Valine + H2O + 20 ATP → Protein biosynthesis + 20 ADP + 20 Phosphate | cytosol | - | - | -
biomass_GmNeg: Biomass Reaction | 0.4 Protein biosynthesis + 0.15 RNA transcription + 0.05 DNA replication + 0.05 Lipid + 0.2 Cofactor Pool + 20 H2O + 20 ATP → Biomass + 20 ADP + 20 Phosphate | cytosol | - | - | -
rxn03094_c: Glycodeoxycholate amidohydrolase | Glycodeoxycholate + H2O ⇌ Deoxycholate + Glycine | cytosol | 3.5.1.24 | aarg:Aargi30884_20240 | -
rxn03095_c: Taurodeoxycholate amidohydrolase | Taurodeoxycholate + H2O ⇌ Taurine + Deoxycholate | cytosol | 3.5.1.24 | aarg:Aargi30884_20240 | -
rxn35518_c: Aconitate Hydratase, Glyoxysome | Citrate ⇌ Isocitrate | cytosol | 4.2.1.3 | euc:EC1_10620 | -
rxn31228_c: Alpha-Amylase, Amy3, Putative / 1,4-Alpha-D-Glucan Glucanohydrolase, Putative | Starch ⇌ Dextrin | cytosol | 3.2.1.1 | euc:EC1_16740 | -
rxn28381_c: Histidinol dehydrogenase | H2O + 2 NAD + L-Histidinol ⇌ 2 NADH + 3 H+ + L-Histidine | cytosol | 1.1.1.23 | ciu:G4D55_05755 | -
rxn16221_c: CTP:tRNA cytidylyltransferase | tRNA with a 3' cytidine + CTP ⇌ tRNA with a 3' CC + PPi + H+ | cytosol | 2.7.7.72 | euc:EC1_12280 | -
rxn16223_c: ATP:tRNA adenylyltransferase | tRNA with a 3' CC + ATP ⇌ tRNA with a 3' CCA end + PPi + H+ | cytosol | 2.7.7.72 | euc:EC1_12280 | -
rxn03282_c: rxn03282 | 5beta-Cholestane-3alpha,7alpha,26-triol + NAD ⇌ NADH + H+ + 3alpha,7alpha-Dihydroxy-5beta-cholestan-26-al | cytosol | 1.1.1.1 | eel:EUBELI_01490 | -
rxn33557_c: 3alpha,7alpha-Dihydroxy-5beta-cholestan-26-al:NAD+ oxidoreductase | 3alpha,7alpha-Dihydroxy-5beta-cholestan-26-al + H2O + NAD ⇌ 3alpha,7alpha-Dihydroxy-5beta-cholestanate + NADH + 2 H+ | cytosol | 1.2.1.3 | euc:EC1_04020 | -
rxn32605_c: dTDPglucose 4-epimerase | dTDPglucose ⇌ dTDP-galactose | cytosol | 5.1.3.2 | euc:EC1_14910 | -
rxn08521_c: Reduced-Riboflavin:Nad+ Oxidoreductase | NADH + 2 H+ + Riboflavin ⇌ Reduced riboflavin + NAD | cytosol | 1.5.1.30, 1.5.1.41 | lga:LGAS_1750 or psil:PMA3_18105 | -
rxn08458_c: Fadh2:Nad+ Oxidoreductase | NADH + FAD + H+ ⇌ NAD + FADH2 | cytosol | 1.5.1.37 | lga:LGAS_1750 or psil:PMA3_18105 | -
rxn31437_c: Nicotinate Nucleotide Pyrophosphate Phosphoribosyltransferase Carboxylating | H+ + 5 PRPP + 3 Quinolinate → 6 PPi + 13 CO + 3 Nicotinate ribonucleotide | cytosol | - | euc:EC1_17550 | -
rxn31408_c: Hydrogen Sulfide Nadp Oxidoreductase | 3 H2O + NADP + H2S ⇌ NADPH + 5 H+ + Sulfite | cytosol | - | rbp:B6259_07535 | -
rxn33241_c: O3-Acetyl-L-serine acetate-lyase (adding hydrogen sulfide) | H2S2O3 + O-Acetyl-L-serine + trdrd ⇌ Acetate + H+ + Sulfite + L-Cysteine + trdox | cytosol | 2.5.1.47, 2.5.1.49 | euc:EC1_16920 | -
rxn11676_c: Acetyl-Phosphate Ammonia:Thioredoxin Disulfide Oxidoreductase(Glycine-Forming) | H2O + NH3 + Acetylphosphate + trdox → Phosphate + Glycine + H+ + trdrd | cytosol | 1.21.4.2 | - | -
rxn15882_c: ATP:N-acetyl-D-glucosamine 1-phosphotransferase | N-Acetyl-beta-D-glucosamine + ATP ⇌ 2-acetamido-2-deoxy-1-O-phosphonato-alpha-D-glucopyranose + ADP + H+ | cytosol | 2.7.1.162 | cgrn:4412665_01849 | -
rxn34626_c: (S)-2-Acetolactate pyruvate-lyase (carboxylating) | 2-Hydroxyethyl-ThPP + Pyruvate ⇌ (2S)-2-hydroxy-2-methyl-3-oxobutanoate + TPP | cytosol | 2.2.1.6 | fro:AALO17_23770 or euc:EC1_15120 | -
rxn31792_c: (S)-2-Aceto-2-hydroxybutanoate pyruvate-lyase (carboxylating) | 2-Oxobutyrate + 2-Hydroxyethyl-ThPP ⇌ 2-Aceto-2-hydroxybutanoate + TPP | cytosol | 2.2.1.6 | fro:AALO17_23770 or euc:EC1_15120 | -
rxn33391_c: 2-Acetolactate pyruvate-lyase (carboxylating) | Pyruvate + 2-Hydroxyethyl-ThPP ⇌ TPP + ALCTT | cytosol | 2.2.1.6 | fro:AALO17_23770 or euc:EC1_15120 | -
rxn30541_c: 3-Methyl-2-Oxobutanoate:Lipoamide Oxidoreductase(Decarboxylating And Acceptor-2-Methylpropanoylating) | Lipoamide + H+ + 3-Methyl-2-oxobutanoate → S-(2-Methylpropionyl)-dihydrolipoamide + CO2 | cytosol | 1.2.4.4 | vbl:L21SP4_02476 | -
rxn31250_c: 2-oxoisovalerate dehydrogenase, putative / 3-methyl-2-oxobutanoate dehydrogenase, putative / branched-chain alpha-keto acid dehydrogenase E1 alpha subunit, putative | 2-Oxo-3-methylvalerate + H+ + Lipoamide ⇌ S-(2-Methylbutanoyl)-dihydrolipoamide + CO2 | cytosol | 1.2.4.4 | vbl:L21SP4_02476 | -
rxn18910_c: Sodium Pump | H2O [extracellular] + 2 K+ [extracellular] + 3 Na+ [extracellular] + ATP [cytosol] → 2 K+ [cytosol] + 3 Na+ [cytosol] + ADP [cytosol] + Phosphate [cytosol] + H+ [cytosol] | several | 3.6.3.9, 7.2.2.l | - | -
rxn08131_c: 4-amino-2-methyl-5-phosphomethylpyrimidine synthetase | H2O + NAD + AIR → 4-Amino-5-phosphomethyl-2-methylpyrimidine + NADH + 2 Formate + 3 H+ | cytosol | - | - | -
dna_rxn: DNA replication | dATP + 0.5 dCTP + TTP + 0.5 dGTP + 4 ATP + H2O → DNA replication + 4 ADP + 4 Phosphate + PPi | cytosol | - | - | -
rna_rxn: RNA transcription | 0.5 CTP + 0.5 UTP + 2 ATP + 0.5 GTP + H2O → RNA transcription + 2 ADP + 2 Phosphate + PPi | cytosol | - | - | -
rxn08547_c: glycerol-3-phosphate acyltransferase (C14:0) | Glycerol-3-phosphate + Myristoyl-ACP → 1-tetradecanoyl-sn-glycerol 3-phosphate + ACP | cytosol | 2.3.1.15 | - | -
rxn08016_c: Palmitate-[Acyl-Carrier-Protein] Ligase | ATP + Palmitate + ACP → Palmitoyl-ACP + PPi + AMP + 2 H+ | cytosol | 6.2.1.20 | - | -
rxn08084_c: 1-tetradecanoyl-sn-glycerol 3-phosphate O-acyltransferase (n-C14:0) | 1-tetradecanoyl-sn-glycerol 3-phosphate + H+ + Myristoyl-ACP → 1,2-ditetradecanoyl-sn-glycerol 3-phosphate + ACP | cytosol | 2.3.1.51 | - | -
rxn09063_c: Phosphatidate phosphatase (n-C14:0) | 1,2-ditetradecanoyl-sn-glycerol 3-phosphate + H2O → 1,2-Diacyl-sn-glycerol ditetradecanoyl + Phosphate + H+ | cytosol | 3.1.3.4 | - | -
rxn10281_c: myristoyl-UDP-glucosyltransferase (monoglucosyl) | UDP-glucose + 1,2-Diacyl-sn-glycerol ditetradecanoyl → UDP + Monoglucosyl-1,2 dimyristoylglycerol | cytosol | - | - | -
lipid_rxn: Lipid composition | 0.005 Phosphatidylglycerophosphate ditetradecanoyl + 0.005 Diglucosyl-1,2 dimyristoylglycerol + 0.005 Monoglucosyl-1,2 dimyristoylglycerol + 0.005 Phosphatidylglycerophosphate dihexadecanoyl + 0.005 Phosphatidylglycerol dioctadecanoyl + 0.005 Diglucosyl-1,2 dipalmitoylglycerol + 0.005 Monoglucosyl-1,2 dipalmitoylglycerol → Lipid | cytosol | - | - | -
rxn10272_c: myristoyl-UDP-glucosyltransferase (diglucosyl) | UDP-glucose + Monoglucosyl-1,2 dimyristoylglycerol → UDP + Diglucosyl-1,2 dimyristoylglycerol | cytosol | - | - | -
rxn08307_c: CDP-diacylglycerol synthetase (n-C14:0) | CTP + 1,2-ditetradecanoyl-sn-glycerol 3-phosphate → CDP-1,2-ditetradecanoylglycerol + PPi + H+ | cytosol | 2.7.7.41 | - | -
rxn09109_c: Phosphatidylglycerol synthase (n-C14:0) | Glycerol-3-phosphate + CDP-1,2-ditetradecanoylglycerol → CMP + Phosphatidylglycerophosphate ditetradecanoyl | cytosol | 2.7.8.5 | - | -
rxn20819_c: RXN-10033 | NH3 + H+ + 5-Dehydroquinate → ABEE + 4 H2O | cytosol | - | - | -
cofactor_rxn: Cofactor Pool | 0.005 BIOT + 0.005 PAN + 0.005 Pyridoxol + 0.005 Folate + 0.005 Nicotinamide + 0.005 ABEE + 0.005 Riboflavin + 0.005 Thiamin + 0.005 Co2+ + 0.005 Mn2+ + 0.005 Mg + 0.005 Na+ + 0.005 Ca2+ + 0.005 Fe2+ + 0.005 K+ + 0.005 Cl- + 0.005 Acetyl-CoA + 0.0005 CoA + 0.0005 FAD + 0.005 NAD + 0.005 NADH + 0.005 NADP + 0.005 NADPH + 0.005 ATP + 0.005 ADP + 0.5 Phosphate + 0.005 PPi + 0.005 GTP + 0.005 GDP → Cofactor Pool | cytosol | - | - | -
rxn30666_c: FA_Synth | H2O + 7 ATP + 14 NADPH + 8 Acetyl-CoA + 6 H+ → 14 NADP + 7 ADP + 7 Phosphate + 8 CoA + Palmitate | cytosol | - | - | -
rxn10202_c: Glycerol-3-Phosphate: Acyl-Coa Acyltransferase (16:0) | H+ + Glycerol-3-phosphate + Palmitoyl-CoA → CoA + 1-hexadecanoyl-sn-glycerol 3-phosphate | cytosol | 2.3.1.15 | - | -
rxn10211_c: palmitoyl-1-acylglycerol-3-phosphate O-acyltransferase | 1-hexadecanoyl-sn-glycerol 3-phosphate + Palmitoyl-CoA → 1,2-dihexadecanoyl-sn-glycerol 3-phosphate + CoA | cytosol | 2.3.1.51 | - | -
rxn09065_c: Phosphatidate phosphatase (n-C16:0) | H2O + 1,2-dihexadecanoyl-sn-glycerol 3-phosphate → Phosphate + H+ + 1,2-Diacyl-sn-glycerol dihexadecanoyl | cytosol | 3.1.3.4 | - | -
rxn10280_c: palmitoyl-UDP-glucosyltransferase (monoglucosyl) | 1,2-Diacyl-sn-glycerol dihexadecanoyl + UDP-glucose → Monoglucosyl-1,2 dipalmitoylglycerol + UDP | cytosol | - | - | -
rxn10271_c: palmitoyl-UDP-glucosyltransferase (diglucosyl) | UDP-glucose + Monoglucosyl-1,2 dipalmitoylglycerol → Diglucosyl-1,2 dipalmitoylglycerol + UDP | cytosol | - | - | -
rxn08309_c: CDP-diacylglycerol synthetase (n-C16:0) | CTP + 1,2-dihexadecanoyl-sn-glycerol 3-phosphate → PPi + H+ + CDP-1,2-dihexadecanoylglycerol | cytosol | 2.7.7.41 | - | -
rxn09111_c: Phosphatidylglycerol synthase (n-C16:0) | CDP-1,2-dihexadecanoylglycerol + Glycerol-3-phosphate → Phosphatidylglycerophosphate dihexadecanoyl + CMP | cytosol | 2.7.8.5 | - | -
rxn01684_c: Purine-Nucleoside:Phosphate Ribosyltransferase | Purine + Ribose 1-phosphate → Nebularine + Phosphate | cytosol | 2.4.2.1 | olo:ADJ70_08330 or euc:EC1_08130 or euc:EC1_12380 | -
rxn01683_c: N-D-ribosylpurine ribohydrolase | Nebularine + H2O → Purine + D-Ribose | cytosol | 3.2.2.1 | - | -
rxn34705_c: Acetyl-Coa Carboxylase (Biotin-Dependent) | Carboxybiotin-carboxyl-carrier protein + Acetyl-CoA ⇌ Malonyl-CoA + Holo-[carboxylase] | cytosol | 6.4.1.2 | euc:EC1_01330 or euc:EC1_01320 | -
rxn09427_c: fatty-acyl-CoA synthase (n-C18:0CoA) | 2 NADPH + 3 H+ + Malonyl-CoA + Palmitoyl-CoA → H2O + 2 NADP + CoA + CO2 + strcoa | cytosol | - | - | -
rxn10213_c: stearoyl-1-acylglycerol-3-phosphate O-acyltransferase | H+ + strcoa + 1-octadecanoyl-sn-glycerol 3-phosphate → CoA + 1,2-dioctadecanoyl-sn-glycerol 3-phosphate | cytosol | 2.3.1.51 | - | -
rxn08311_c: CDP-diacylglycerol synthetase (n-C18:0) | 1,2-dioctadecanoyl-sn-glycerol 3-phosphate + CTP → PPi + H+ + CDP-1,2-dioctadecanoylglycerol | cytosol | 2.7.7.41 | - | -
rxn09113_c: Phosphatidylglycerol synthase (n-C18:0) | CDP-1,2-dioctadecanoylglycerol + Glycerol-3-phosphate → CMP + Phosphatidylglycerophosphate dioctadecanoyl | cytosol | 2.7.8.5 | - | -
rxn09106_c: phosphatidylglycerol phosphate phosphatase (n-C18:0) | Phosphatidylglycerophosphate dioctadecanoyl + H2O → Phosphatidylglycerol dioctadecanoyl + Phosphate + H+ | cytosol | 3.1.3.27 | - | -
rxn34708_c: biotin carboxylase | ATP + H2CO3 + Holo-[carboxylase] ⇌ ADP + Phosphate + H+ + Carboxybiotin-carboxyl-carrier protein | cytosol | 6.3.4.14 | euc:EC1_01340 | -